One subsystem of Path2Models BMID000000140256, a genome-scale metabolic model of Streptococcus agalactiae serotype Ia (strain ATCC 27591 / A909 / CDC SS700): 32 reactions and 37 genes.
The model assigns no subsystems; reactions are grouped by the KEGG pathway of their KEGG reaction, so a group may be only a fragment of its pathway. Arrows are two-way because the pipeline did not curate directions.

- CoA + acetoacetyl-CoA(4-) <-> 2 acetyl-CoA(4-) in the intracellular. Acetyl-CoA:acetyl-CoA C-acetyltransferase (EC 2.3.1.16, 2.3.1.9), encoded by SAK_0568. KEGG R00238.
- dihydrolipoylprotein + acetyl-CoA(4-) <-> CoA + [Dihydrolipoyllysine-residue acetyltransferase] S-acetyldihydrolipoyllysine in the intracellular. acetyl-CoA:enzyme N6-(dihydrolipoyl)lysine S-acetyltransferase (EC 2.3.1.12), encoded by SAK_1003 or SAK_1001 or SAK_1002 or SAK_1004. KEGG R02569.
- H(+) + [Dihydrolipoyllysine-residue acetyltransferase] S-acetyldihydrolipoyllysine + Thiamine diphosphate <-> 2-Hydroxyethyl-ThPP + Enzyme N6-(lipoyl)lysine in the intracellular. R03270 (EC 1.2.4.1), encoded by SAK_1001 or SAK_1002 or SAK_1003 or SAK_1004. KEGG R03270.
- H(+) + H(+) + pyruvate + Thiamine diphosphate <-> CO(2) + 2-Hydroxyethyl-ThPP in the intracellular. pyruvate:thiamin diphosphate acetaldehydetransferase (decarboxylating) (EC 1.2.4.1, 2.2.1.6, 4.1.1.1), encoded by SAK_1001 or SAK_1002 or SAK_1279 or SAK_1003 or SAK_1004. KEGG R00014.
- H(+) + oxaloacetate + phosphate <-> CO(2) + H2O + phosphoenolpyruvate in the intracellular. phosphate:oxaloacetate carboxy-lyase (adding phosphate;phosphoenolpyruvate-forming) (EC 4.1.1.31), encoded by SAK_0885. KEGG R00345.
- NAD(+) + (S)-malate <-> NADH(2-) + CO(2) + pyruvate in the intracellular. (S)-malate:NAD+ oxidoreductase (decarboxylating) (EC 1.1.1.38, 1.1.1.39, 1.1.1.40, 4.1.1.3), encoded by SAK_1878 or MetaCyc_GHD7_1879_MONOMER. KEGG R00214.
- H(+) + CO(2) + reduced ferredoxin + acetyl-CoA(4-) <-> CoA + oxidized ferredoxin + pyruvate in the intracellular. pyruvate:ferredoxin 2-oxidoreductase (CoA-acetylating) (EC 1.2.7.-, 1.2.7.1), encoded by SAK_0401 or SAK_1001 or SAK_1002 or SAK_1003 or SAK_1004 or SAK_1735. KEGG R01196.
- H(+) + NADH(2-) + pyruvate <-> (S)-lactate + NAD(+) in the intracellular. (S)-Lactate:NAD+ oxidoreductase (EC 1.1.1.27), encoded by SAK_0179 or SAK_1054 or MetaCyc_GHD7_1055_MONOMER. KEGG R00703.
- 2 H(+) + pyruvate + 2 ferrocytochrome c <-> (S)-lactate + 2 ferricytochrome c in the intracellular. (S)-Lactate:ferricytochrome-c 2-oxidoreductase (EC 1.1.2.3), encoded by SAK_0179 or SAK_1054. KEGG R00196.
- pyruvate + (S)-malate <-> (S)-lactate + oxaloacetate in the intracellular. (S)-Lactate:oxaloacetate oxidoreductase (EC 1.1.99.7), encoded by SAK_0179 or SAK_1054. KEGG R01447.
- CO(2) + ADP + phosphoenolpyruvate <-> ATP + oxaloacetate in the intracellular. ATP:oxaloacetate carboxy-lyase (transphosphorylating;phosphoenolpyruvate-forming) (EC 4.1.1.49), encoded by SAK_0885. KEGG R00341.
- H(+) + oxaloacetate + GTP <-> CO(2) + GDP(2-) + phosphoenolpyruvate in the intracellular. GTP:oxaloacetate carboxy-lyase (adding GTP;phosphoenolpyruvate-forming) (EC 4.1.1.32), encoded by SAK_0885. KEGG R00431.
- H(+) + CO(2) + phosphoenolpyruvate + IDP <-> ITP(3-) + oxaloacetate in the intracellular. ITP:oxaloacetate carboxy-lyase (adding ITP; phosphoenolpyruvate-forming) (EC 4.1.1.32, 4.1.1.49), encoded by SAK_0885. KEGG R00726.
- H(+) + NADH(2-) + oxaloacetate <-> NAD(+) + (S)-malate in the intracellular. (S)-malate:NAD+ oxidoreductase (EC 1.1.1.299, 1.1.1.37, 1.1.1.38), encoded by MetaCyc_GHD7_1055_MONOMER. KEGG R00342.
- H2O + fumarate(2-) <-> (S)-malate in the intracellular. (S)-malate hydro-lyase (fumarate-forming) (EC 4.2.1.2), no gene assigned. KEGG R01082.
- H(+) + NADH(2-) + Enzyme N6-(lipoyl)lysine <-> dihydrolipoylprotein + NAD(+) in the intracellular. enzyme N6-(dihydrolipoyl)lysine:NAD+ oxidoreductase (EC 1.8.1.4), encoded by SAK_1004 or SAK_1001 or SAK_1002 or SAK_1003. KEGG R07618.
- H(+) + NADH(2-) + acetyl-CoA(4-) <-> CoA + acetaldehyde + NAD(+) in the intracellular. acetaldehyde:NAD+ oxidoreductase (CoA-acetylating) (EC 1.2.1.10), encoded by SAK_0086 or MetaCyc_GHD7_1212_MONOMER. KEGG R00228.
- H2O + acetaldehyde + NAD(+) <-> 2 H(+) + NADH(2-) + acetate in the intracellular. Acetaldehyde:NAD+ oxidoreductase (EC 1.17.1.4, 1.2.1.18, 1.2.1.19, 1.2.1.21, 1.2.1.22, 1.2.1.24, 1.2.1.28, 1.2.1.3, 1.2.1.31, 1.2.1.32, 1.2.1.36, 1.2.1.39, 1.2.1.41, 1.2.1.46, 1.2.1.47, 1.2.1.48, 1.2.1.5, 1.2.1.69, 1.2.1.8, 1.5.1.12), encoded by MetaCyc_GHD7_1212_MONOMER. KEGG R00710.
- acetyl phosphate(2-) + ADP <-> acetate + ATP in the intracellular. ATP:acetate phosphotransferase (EC 2.7.2.1, 2.7.2.15), encoded by SAK_0234 or MetaCyc_GHD7_234_MONOMER. KEGG R00315.
- H2O + acetyl phosphate(2-) <-> H(+) + acetate + phosphate in the intracellular. Acetyl phosphate phosphohydrolase (EC 3.6.1.7), encoded by SAK_1622. KEGG R00317.
- acetyl phosphate(2-) + phosphate <-> diphosphate(3-) + acetate in the intracellular. diphosphate:acetate phosphotransferase (EC 2.7.2.12), encoded by SAK_0234. KEGG R00320.
- H2O + NADP(+) + acetaldehyde <-> 2 H(+) + acetate + NADPH in the intracellular. Acetaldehyde:NADP+ oxidoreductase (EC 1.2.1.3, 1.2.1.4, 1.2.1.5), no gene assigned. KEGG R00711.
- pyruvate + ATP + phosphate <-> H(+) + diphosphate(3-) + AMP + phosphoenolpyruvate in the intracellular. ATP:pyruvate,phosphate phosphotransferase (EC 2.7.9.1), encoded by SAK_1682 or MetaCyc_GHD7_1683_MONOMER. KEGG R00206.
- pyruvate + ATP <-> H(+) + ADP + phosphoenolpyruvate in the intracellular. ATP:pyruvate 2-O-phosphotransferase (EC 2.7.1.40), encoded by SAK_1037 or SAK_1021 or MetaCyc_GHD7_1038_MONOMER. KEGG R00200.
- pyruvate + ribonucleoside triphosphate <-> ribonucleoside diphosphate + phosphoenolpyruvate in the intracellular. NTP:pyruvate O2-phosphotransferase (EC 2.7.1.40), encoded by SAK_1037. KEGG R02320.
- H2O + pyruvate + ATP <-> 2 H(+) + AMP + phosphoenolpyruvate + phosphate in the intracellular. ATP:pyruvate,water phosphotransferase (EC 2.7.9.2), encoded by SAK_1037. KEGG R00199.
- H(+) + NADH(2-) + pyruvate <-> (R)-lactate + NAD(+) in the intracellular. (R)-Lactate:NAD+ oxidoreductase (EC 1.1.1.28), encoded by SAK_0821 or MetaCyc_GHD7_822_MONOMER. KEGG R00704.
- H(+) + (R)-lactate + glutathione <-> (R)-S-lactoylglutathionate(1-) + H2O in the intracellular. (R)-S-Lactoylglutathione hydrolase (EC 3.1.2.6), encoded by SAK_0673. KEGG R01736.
- methylglyoxal + glutathione <-> (R)-S-lactoylglutathionate(1-) in the intracellular. (R)-S-Lactoylglutathione methylglyoxal-lyase (isomerizing) (EC 4.4.1.5), encoded by SAK_1508 or MetaCyc_GHD7_1509_MONOMER. KEGG R02530.
- CoA + pyruvate <-> acetyl-CoA(4-) + formate in the intracellular. Acetyl-CoA:formate C-acetyltransferase (EC 1.97.1.4, 2.3.1.54), encoded by SAK_0401 or SAK_1735 or SAK_1001 or SAK_1002 or SAK_1003 or SAK_1004 or MetaCyc_GHD7_401_MONOMER or MetaCyc_GHD7_1736_MONOMER. KEGG R00212.
- CoA + acetyl phosphate(2-) <-> acetyl-CoA(4-) + phosphate in the intracellular. acetyl-CoA:phosphate acetyltransferase (EC 2.3.1.8), encoded by SAK_1177 or MetaCyc_GHD7_1178_MONOMER. KEGG R00230.
- H(+) + malonyl-CoA(5-) + ADP + phosphate <-> acetyl-CoA(4-) + ATP + bicarbonate in the intracellular. Acetyl-CoA:carbon-dioxide ligase (ADP-forming) (EC 6.4.1.2), encoded by SAK_0424 or SAK_0426 or SAK_0427 or SAK_0428. KEGG R00742.

Genes: SAK_1001, SAK_1002, SAK_1279, SAK_1003, SAK_1004, SAK_0179, SAK_1054, MetaCyc_GHD7_1055_MONOMER, SAK_1037, SAK_1021, MetaCyc_GHD7_1038_MONOMER, SAK_0568, SAK_0086, MetaCyc_GHD7_1212_MONOMER, SAK_1177, MetaCyc_GHD7_1178_MONOMER, SAK_0234, MetaCyc_GHD7_234_MONOMER, SAK_0885, SAK_1682, MetaCyc_GHD7_1683_MONOMER, SAK_1508, MetaCyc_GHD7_1509_MONOMER, SAK_0821, MetaCyc_GHD7_822_MONOMER, SAK_0673, SAK_1878, MetaCyc_GHD7_1879_MONOMER, SAK_0401, SAK_1735, MetaCyc_GHD7_401_MONOMER, MetaCyc_GHD7_1736_MONOMER, SAK_0424, SAK_0426, SAK_0427, SAK_0428, SAK_1622

Subsystem: Pyruvate metabolism